# Biosynthesis of secondary metabolites - Takifugu rubripes (torafugu) (part 3 of 3)
KEGG pathway tru01110
Organism: Takifugu rubripes (torafugu) (Eukaryotes > Animals > Fishes > other Teleostei)
Derived from the reference map by orthology, which does not show that the pathway is active here.

Further reactions
L-2-Aminoadipate 6-semialdehyde <=> N6-(L-1,3-Dicarboxypropyl)-L-lysine. N6-(L-1,3-Dicarboxypropyl)-L-lysine + NAD+ + H2O <=> L-Glutamate + L-2-Aminoadipate 6-semialdehyde + NADH + H+ (R02313, EC 1.5.1.9). Catalysed by alpha-aminoadipic semialdehyde synthase: aass (101061348).
N6-(L-1,3-Dicarboxypropyl)-L-lysine <=> L-Lysine. N6-(L-1,3-Dicarboxypropyl)-L-lysine + NADP+ + H2O <=> L-Lysine + 2-Oxoglutarate + NADPH + H+ (R00716, EC 1.5.1.8). Catalysed by alpha-aminoadipic semialdehyde synthase: aass.
L-2-Aminoadipate <=> L-2-Aminoadipate 6-semialdehyde. L-2-Aminoadipate 6-semialdehyde + NAD+ + H2O <=> L-2-Aminoadipate + NADH + H+ (R03102, EC 1.2.1.31). Catalysed by aldehyde dehydrogenase family 7 member A1: aldh7a1.
L-2-Aminoadipate <=> L-2-Aminoadipate 6-semialdehyde. L-2-Aminoadipate 6-semialdehyde + NADP+ + H2O <=> L-2-Aminoadipate + NADPH + H+ (R03103, EC 1.2.1.31). Catalysed by aldehyde dehydrogenase family 7 member A1: aldh7a1.
Cephalosporin C <=> (7R)-7-(5-Carboxy-5-oxopentanoyl)aminocephalosporinate. Cephalosporin C + H2O + Oxygen <=> (7R)-7-(5-Carboxy-5-oxopentanoyl)aminocephalosporinate + Ammonia + Hydrogen peroxide (R07400, EC 1.4.3.3). Catalysed by D-amino-acid oxidase: dao (101077517).
S-Adenosyl-L-methionine <=> S-Adenosylmethioninamine. S-Adenosyl-L-methionine + H+ <=> S-Adenosylmethioninamine + CO2 (R00178, EC 4.1.1.50). Catalysed by S-adenosylmethionine decarboxylase: amd1 (101072515).
L-Arginine <=> Urea + L-Ornithine. L-Arginine + H2O <=> L-Ornithine + Urea (R00551, EC 3.5.3.1). Catalysed by arginase: arg2 (101070711), arg1 (101071490).
L-Arginine <=> L-Citrulline. 2 L-Arginine + 4 Oxygen + 3 NADPH + 3 H+ <=> 2 Nitric oxide + 2 L-Citrulline + 3 NADP+ + 4 H2O (R00557, EC 1.14.13.39). Catalysed by nitric-oxide synthase, brain: nos1 (101066909).
Propanoyl-CoA <=> (S)-Methylmalonyl-CoA. ATP + Propanoyl-CoA + HCO3- <=> ADP + Orthophosphate + (S)-Methylmalonyl-CoA (R01859, EC 6.4.1.3). Catalysed by propionyl-CoA carboxylase alpha subunit: 101079428, 115249561; propionyl-CoA carboxylase beta subunit: pccb (101066926).
Isocitrate <=> 2-Oxoglutarate. Isocitrate + NAD+ <=> 2-Oxoglutarate + CO2 + NADH + H+ (R00709, EC 1.1.1.41). Catalysed by isocitrate dehydrogenase (NAD+): idh3g (101066481), idh3a (101068530), idh3b (101078713).
Isocitrate <=> Oxalosuccinate. Isocitrate + NADP+ <=> Oxalosuccinate + NADPH + H+ (R01899, EC 1.1.1.42). Catalysed by isocitrate dehydrogenase: idh2 (101076045), 101078926, idh1 (101079859).
Oxalosuccinate <=> 2-Oxoglutarate. Oxalosuccinate <=> 2-Oxoglutarate + CO2 (R00268, EC 1.1.1.42). Catalysed by isocitrate dehydrogenase: idh2, 101078926, idh1.
(S)-Malate <=> Fumarate. (S)-Malate <=> Fumarate + H2O (R01082, EC 4.2.1.2). Catalysed by fumarate hydratase, class II: fh (101063014).
D-Glucose 1-phosphate <=> alpha-D-Glucose 6-phosphate (R00959, EC 5.4.2.2). Catalysed by phosphoglucomutase: pgm1 (101065243), 101076683; phosphoglucomutase / phosphopentomutase: pgm2 (101072662).
alpha-D-Glucose 6-phosphate <=> beta-D-Glucose 6-phosphate (R02739, EC 5.3.1.9). Catalysed by glucose-6-phosphate isomerase: gpib (101061503), 101070622.
beta-D-Glucose 6-phosphate <=> D-Glucono-1,5-lactone 6-phosphate. beta-D-Glucose 6-phosphate + NADP+ <=> D-Glucono-1,5-lactone 6-phosphate + NADPH + H+ (R02736, EC 1.1.1.363, 1.1.1.49). Catalysed by glucose-6-phosphate 1-dehydrogenase: 101067155, g6pd (101071498), 115248181; hexose-6-phosphate dehydrogenase: h6pd (101073312).
D-Glucono-1,5-lactone 6-phosphate <=> 6-Phospho-D-gluconate. D-Glucono-1,5-lactone 6-phosphate + H2O <=> 6-Phospho-D-gluconate (R02035, EC 3.1.1.31). Catalysed by 6-phosphogluconolactonase: pgls (101071573); hexose-6-phosphate dehydrogenase: h6pd.
6-Phospho-D-gluconate <=> D-Ribulose 5-phosphate. 6-Phospho-D-gluconate + NADP+ <=> D-Ribulose 5-phosphate + CO2 + NADPH + H+ (R01528, EC 1.1.1.44). Catalysed by 6-phosphogluconate dehydrogenase: pgd (101072234).
6-Phospho-D-gluconate <=> D-Ribulose 5-phosphate. 6-Phospho-D-gluconate + NAD+ <=> D-Ribulose 5-phosphate + CO2 + NADH + H+ (R10221, EC 1.1.1.343). Catalysed by 6-phosphogluconate dehydrogenase: pgd.
beta-D-Glucose 6-phosphate <=> D-Glucono-1,5-lactone 6-phosphate. beta-D-Glucose 6-phosphate + NAD+ <=> D-Glucono-1,5-lactone 6-phosphate + NADH + H+ (R10907, EC 1.1.1.363). Catalysed by glucose-6-phosphate 1-dehydrogenase: 101067155, g6pd, 115248181.
alpha-D-Glucose 6-phosphate <=> beta-D-Fructose 6-phosphate (R02740, EC 5.3.1.9). Catalysed by glucose-6-phosphate isomerase: gpib, 101070622.
alpha-D-Glucose 6-phosphate <=> D-Fructose 6-phosphate (R13199, EC 5.3.1.9). Catalysed by glucose-6-phosphate isomerase: gpib, 101070622.
D-Glucose 1-phosphate <=> D-Glucose 6-phosphate (R08639, EC 5.4.2.2). Catalysed by phosphoglucomutase: pgm1, 101076683.
D-Glucose 6-phosphate <=> D-Glucose. ATP + D-Glucose <=> ADP + D-Glucose 6-phosphate (R00299, EC 2.7.1.1, 2.7.1.2). Catalysed by hexokinase: 101067477, hk1 (101067705), hk2 (101071533), 101074095, 101079462; glucokinase: gck (101063910).
D-Glucono-1,5-lactone <=> D-Gluconic acid. D-Glucono-1,5-lactone + H2O <=> D-Gluconic acid (R01519, EC 3.1.1.17). Catalysed by gluconolactonase: rgn (101075010).
D-Gluconic acid <=> 6-Phospho-D-gluconate. ATP + D-Gluconic acid <=> ADP + 6-Phospho-D-gluconate (R01737, EC 2.7.1.12). Catalysed by gluconokinase: idnk (101067809).
D-Glucose 6-phosphate <=> D-Glucose. D-Glucose 6-phosphate + H2O <=> D-Glucose + Orthophosphate (R00303, EC 3.1.3.9). Catalysed by glucose-6-phosphatase: g6pc3 (101061994), g6pc1a.1 (101072756), g6pc1a.2 (101072977).
D-Glucose 6-phosphate <=> D-Fructose 6-phosphate (R00771, EC 5.3.1.9). Catalysed by glucose-6-phosphate isomerase: gpib, 101070622.
D-Glucose 6-phosphate <=> 1D-myo-Inositol 3-phosphate (R07324, EC 5.5.1.4). Catalysed by myo-inositol-1-phosphate synthase: isyna1 (101064969).
1D-myo-Inositol 3-phosphate <=> myo-Inositol. 1D-myo-Inositol 3-phosphate + H2O <=> myo-Inositol + Orthophosphate (R01187, EC 3.1.3.25). Catalysed by myo-inositol-1(or 4)-monophosphatase: 101065850, 101071543, 101071990, 101076241, 115246443, 115248617.
Starch <=> D-Glucose 1-phosphate. Starch + Orthophosphate <=> Amylose + D-Glucose 1-phosphate (R02111, EC 2.4.1.1). Catalysed by glycogen phosphorylase: pygb (101065164), pygl (101073278), pygma (101074510), pygm (101075522); glycogen debranching enzyme: agla (101071621).
Starch <=> Maltose + Dextrin. Starch <=> Dextrin + Maltose (R02112, EC 3.2.1.1). Catalysed by alpha-amylase: 101064671, 101076989, 101077364.
Maltodextrin <=> Maltose. Maltodextrin + H2O <=> Maltose (R11262, EC 3.2.1.1). Catalysed by alpha-amylase: 101064671, 101076989, 101077364.
alpha,alpha-Trehalose <=> D-Glucose. alpha,alpha-Trehalose + H2O <=> 2 D-Glucose (R00010, EC 3.2.1.28). Catalysed by alpha,alpha-trehalase: treh (101065756).
Succinate <=> Succinyl-CoA. GTP + Succinate + CoA <=> GDP + Orthophosphate + Succinyl-CoA (R00432, EC 6.2.1.4). Catalysed by succinyl-CoA synthetase alpha subunit: suclg1 (101071250); succinyl-CoA synthetase beta subunit: suclg2 (101063974), sucla2 (101075271).
Succinate <=> Succinyl-CoA. ITP + Succinate + CoA <=> IDP + Orthophosphate + Succinyl-CoA (R00727, EC 6.2.1.4). Catalysed by succinyl-CoA synthetase alpha subunit: suclg1; succinyl-CoA synthetase beta subunit: suclg2, sucla2.
Succinate <=> Fumarate. Quinone + Succinate <=> Hydroquinone + Fumarate (R02164, EC 1.3.5.1). Catalysed by succinate dehydrogenase (ubiquinone) flavoprotein subunit: sdha (101076572); succinate dehydrogenase (ubiquinone) iron-sulfur subunit: 101072453, sdhb (101075255); succinate dehydrogenase (ubiquinone) cytochrome b560 subunit: sdhc (101065852).
L-Threonine <=> Glycine. L-Threonine <=> Glycine + Acetaldehyde (R00751, EC 4.1.2.48). Catalysed by threonine aldolase: tha1 (101072218).
L-Threonine <=> 2-Oxobutanoate. L-Threonine <=> 2-Oxobutanoate + Ammonia (R00996, EC 4.3.1.19). Catalysed by threonine dehydratase: 101063567, 115249707; L-serine/L-threonine ammonia-lyase: sdsl, 101075429, 101078510.
Fe-coproporphyrin III <=> Coproporphyrin III. Fe-coproporphyrin III + 2 H+ <=> Coproporphyrin III + Fe2+ (R11329, EC 4.99.1.9). Catalysed by protoporphyrin/coproporphyrin ferrochelatase: fech.
Aminofructose 6-phosphate <=> Iminoerythrose 4-phosphate. Aminofructose 6-phosphate + D-Ribose 5-phosphate <=> Iminoerythrose 4-phosphate + Sedoheptulose 7-phosphate (R06590, EC 2.2.1.1). Catalysed by transketolase: tktb, tkt, 101076831.
Cadaverine <=> 5-Aminopentanal. Cadaverine + H2O + Oxygen <=> 5-Aminopentanal + Ammonia + Hydrogen peroxide (R06740, EC 1.4.3.21). Catalysed by primary-amine oxidase: aoc2.
AMP <=> ADP. ADP + H2O <=> AMP + Orthophosphate (R00122, EC 3.6.1.5). Catalysed by apyrase: entpd3.
AMP <=> ADP. ATP + AMP <=> 2 ADP (R00127, EC 2.7.4.3). Catalysed by adenylate kinase: ak1 (101064020), ak8 (101064054), ak4 (101072279), ak5 (101073637), ak7b (101073867), ak2 (101078661), 101079691; adenylate kinase: ak6 (101067640); adenylate/nucleoside-diphosphate kinase: ak9, 115252941.
AMP <=> IMP. AMP + H2O <=> IMP + Ammonia (R00181, EC 3.5.4.6). Catalysed by AMP deaminase: ampd2a (101062122), ampd3b (101064546), ampd3a (101065908), ampd2b (101074174), ampd1 (101074917).
IMP <=> 1-(5'-Phosphoribosyl)-5-formamido-4-imidazolecarboxamide. IMP + H2O <=> 1-(5'-Phosphoribosyl)-5-formamido-4-imidazolecarboxamide (R01127, EC 3.5.4.10). Catalysed by phosphoribosylaminoimidazolecarboxamide formyltransferase / IMP cyclohydrolase: atic (101078999).
IMP <=> Xanthosine 5'-phosphate. IMP + NAD+ + H2O <=> Xanthosine 5'-phosphate + NADH + H+ (R01130, EC 1.1.1.205). Catalysed by IMP dehydrogenase: impdh2 (101063415), impdh1a (101063650), impdh1b (101063819).
Xanthosine 5'-phosphate <=> Xanthine. Xanthosine 5'-phosphate + Diphosphate <=> Xanthine + 5-Phospho-alpha-D-ribose 1-diphosphate (R02142, EC 2.4.2.8). Catalysed by hypoxanthine phosphoribosyltransferase: hprt1 (101069764), hprt1l (101071043).
Xanthosine 5'-phosphate <=> Xanthosine. Xanthosine 5'-phosphate + H2O <=> Xanthosine + Orthophosphate (R02719, EC 3.1.3.5). Catalysed by 5'-nucleotidase: nt5c1aa (101062550), nt5c2b (101064712), 101069542, nt5c2l1 (101071118), 101074245, 101074469, nt5m (101076702), 101078071, 105416930, 115246782, 115246783, 115246785, nt5c2a (115249600); 5'-nucleotidase: 101065733, 101077797.
Xanthosine <=> Xanthine. Xanthosine + Orthophosphate <=> Xanthine + alpha-D-Ribose 1-phosphate (R02297, EC 2.4.2.1). Catalysed by purine-nucleoside phosphorylase: pnp5a (101061232), pnp4a (101070083), pnp5b (101072434).
AMP <=> ADP. Nucleoside triphosphate + AMP <=> NDP + ADP (R00333, EC 2.7.4.10). Catalysed by nucleoside-triphosphate--adenylate kinase: ak3 (101068198).
L-Asparagine <=> L-Aspartate. L-Asparagine + H2O <=> L-Aspartate + Ammonia (R00485, EC 3.5.1.1). Catalysed by L-asparaginase / beta-aspartyl-peptidase: asrgl1 (101067765), 101073439, 101074033, 115249511, 115249513, 115249514, 115249515.
Sulfate <=> Adenylyl sulfate. ATP + Sulfate <=> Diphosphate + Adenylyl sulfate (R00529, EC 2.7.7.4). Catalysed by 3'-phosphoadenosine 5'-phosphosulfate synthase: papss1 (101064040), 101080038.
L-Asparagine <=> L-Aspartate. ATP + L-Aspartate + L-Glutamine + H2O <=> AMP + Diphosphate + L-Asparagine + L-Glutamate (R00578, EC 6.3.5.4). Catalysed by asparagine synthase (glutamine-hydrolysing): asns (101068479).
N-Acetylornithine <=> L-Ornithine. N-Acetylornithine + H2O <=> Acetate + L-Ornithine (R00669, EC 3.5.1.14). Catalysed by aminoacylase: acy1 (101072726).
(S)-Lactate <=> Pyruvate. (S)-Lactate + NAD+ <=> Pyruvate + NADH + H+ (R00703, EC 1.1.1.27). Catalysed by L-lactate dehydrogenase: 101075676, ldha (101079446), ldhba (101079766).
Ethanol <=> Acetaldehyde. Ethanol + NADP+ <=> Acetaldehyde + NADPH + H+ (R00746, EC 1.1.1.2). Catalysed by alcohol dehydrogenase (NADP+): akr1a1a (101075563), akr1a1b (101077149).
Ethanol <=> Acetaldehyde. Ethanol + NAD+ <=> Acetaldehyde + NADH + H+ (R00754, EC 1.1.1.1). Catalysed by S-(hydroxymethyl)glutathione dehydrogenase / alcohol dehydrogenase: 101064925, 101069641, 101078894, 101080063, 115247850, 115247913, 115248527, 115248537.
5-Phosphoribosylamine <=> 5-Phospho-alpha-D-ribose 1-diphosphate. 5-Phosphoribosylamine + Diphosphate + L-Glutamate <=> L-Glutamine + 5-Phospho-alpha-D-ribose 1-diphosphate + H2O (R01072, EC 2.4.2.14). Catalysed by amidophosphoribosyltransferase: ppat (101073542).
L-Leucine <=> 4-Methyl-2-oxopentanoate. L-Leucine + 2-Oxoglutarate <=> 4-Methyl-2-oxopentanoate + L-Glutamate (R01090, EC 2.6.1.42). Catalysed by branched-chain amino acid aminotransferase: bcat1, bcat2.
Butanoyl-CoA <=> Crotonoyl-CoA. Butanoyl-CoA + FAD <=> FADH2 + Crotonoyl-CoA (R01175, EC 1.3.3.6, 1.3.8.1, 1.3.8.7). Catalysed by acyl-CoA oxidase: acox1, acox3; butyryl-CoA dehydrogenase: acads (101071269); acyl-CoA dehydrogenase: acadm (101068726); short-chain 2-methylacyl-CoA dehydrogenase: acadsb (101075946).
alpha-D-Glucose <=> beta-D-Glucose (R01602, EC 5.1.3.3). Catalysed by aldose 1-epimerase: 101079640, 105419399.
beta-D-Glucose <=> beta-D-Glucose 6-phosphate. ATP + beta-D-Glucose <=> ADP + beta-D-Glucose 6-phosphate (R01600, EC 2.7.1.1, 2.7.1.2). Catalysed by hexokinase: 101067477, hk1, hk2, 101074095, 101079462; glucokinase: gck.
beta-D-Glucose <=> beta-D-Glucose 6-phosphate. beta-D-Glucose + ADP <=> beta-D-Glucose 6-phosphate + AMP (R09086, EC 2.7.1.147). Catalysed by ADP-dependent glucokinase: adpgk (101076196), adpgk2 (101076203).
alpha-D-Glucose <=> alpha-D-Glucose 6-phosphate. ATP + alpha-D-Glucose <=> ADP + alpha-D-Glucose 6-phosphate (R01786, EC 2.7.1.1, 2.7.1.2). Catalysed by hexokinase: 101067477, hk1, hk2, 101074095, 101079462; glucokinase: gck.
(S)-3-Hydroxybutanoyl-CoA <=> Acetoacetyl-CoA. (S)-3-Hydroxybutanoyl-CoA + NAD+ <=> Acetoacetyl-CoA + NADH + H+ (R01975, EC 1.1.1.35). Catalysed by 3-hydroxyacyl-CoA dehydrogenase: hadh (101064489); enoyl-CoA hydratase / 3-hydroxyacyl-CoA dehydrogenase / 3,2-trans-enoyl-CoA isomerase: ehhadh (101073728).
2-Hexaprenyl-3-methyl-5-hydroxy-6-methoxy-1,4-benzoquinone <=> Ubiquinone-6. 2-Hexaprenyl-3-methyl-5-hydroxy-6-methoxy-1,4-benzoquinone + S-Adenosyl-L-methionine <=> Ubiquinone-6 + S-Adenosyl-L-homocysteine (R02175, EC 2.1.1.64). Catalysed by polyprenyldihydroxybenzoate methyltransferase / 3-demethylubiquinol 3-O-methyltransferase: coq3.
Bilirubin <=> Bilirubin beta-diglucuronide. 2 UDP-glucuronate + Bilirubin <=> 2 UDP + Bilirubin beta-diglucuronide (R02389, EC 2.4.1.17). Catalysed by glucuronosyltransferase: 101063771, 101068092, 101071697, ugt5d1 (101076061), 101076537, ugt5g1 (101076616), 101078215, 101078725, 101078758, ugt1a1 (101079875), 101079977, 105418373, 115250820, 115252147, 115252165, 115252173.
Bilirubin beta-diglucuronide <=> D-Urobilinogen. Bilirubin beta-diglucuronide + 2 H2O + 3 Reduced acceptor <=> D-Urobilinogen + 2 D-Glucuronate + 3 Acceptor (R04979, EC 3.2.1.31). Catalysed by beta-glucuronidase: 101077346, gusb (115252684).
Bilirubin <=> Biliverdin. Bilirubin + NAD+ <=> Biliverdin + NADH + H+ (R02391, EC 1.3.1.24). Catalysed by biliverdin reductase: blvra (101070243); biliverdin reductase / flavin reductase: blvrb (101061122).
Bilirubin <=> Biliverdin. Bilirubin + NADP+ <=> Biliverdin + NADPH + H+ (R02393, EC 1.3.1.24). Catalysed by biliverdin reductase: blvra; biliverdin reductase / flavin reductase: blvrb.
Prunasin <=> Mandelonitrile. Prunasin + H2O <=> Mandelonitrile + D-Glucose (R02558, EC 3.2.1.21). Catalysed by beta-glucosidase: gba3.
Long-chain acyl-CoA <=> Long-chain fatty acid. Long-chain acyl-CoA + H2O <=> Long-chain fatty acid + CoA (R09450, EC 3.1.2.2). Catalysed by acyl-coenzyme A thioesterase 1/2/4: 101070226, 101071155, 101071207, 101077058; acyl-coenzyme A thioesterase THEM4: them4 (101064761); acyl-coenzyme A thioesterase 7: acot7 (101075291).
Long-chain acyl-CoA <=> Long-chain alcohol. Long-chain acyl-CoA + 2 NADPH + 2 H+ <=> Long-chain alcohol + 2 NADP+ + CoA (R10104, EC 1.2.1.84). Catalysed by alcohol-forming fatty acyl-CoA reductase: far1 (101069439), 101078787.
Prunasin <=> Amygdalin. Prunasin + D-Glucose <=> Amygdalin + H2O (R02985, EC 3.2.1.21). Catalysed by beta-glucosidase: gba3.
(S)-3-Hydroxybutanoyl-CoA <=> Crotonoyl-CoA. (S)-3-Hydroxybutanoyl-CoA <=> Crotonoyl-CoA + H2O (R03026, EC 4.2.1.17). Catalysed by enoyl-CoA hydratase: echs1 (101064906); enoyl-CoA hydratase / 3-hydroxyacyl-CoA dehydrogenase / 3,2-trans-enoyl-CoA isomerase: ehhadh; enoyl-CoA hydratase / long-chain 3-hydroxyacyl-CoA dehydrogenase: hadhab (101073662).
(S)-2-Methylbutanoyl-CoA <=> 2-Methylbut-2-enoyl-CoA. (S)-2-Methylbutanoyl-CoA + Acceptor <=> 2-Methylbut-2-enoyl-CoA + Reduced acceptor (R03172, EC 1.3.8.1, 1.3.8.5, 1.3.8.7). Catalysed by butyryl-CoA dehydrogenase: acads; acyl-CoA dehydrogenase: acadm; short-chain 2-methylacyl-CoA dehydrogenase: acadsb.
Links (S)-2-Methylbutanoyl-CoA and CoA. (S)-2-Methylbutanoyl-CoA + Enzyme N6-(dihydrolipoyl)lysine <=> CoA + [Dihydrolipoyllysine-residue (2-methylpropanoyl)transferase] S-(2-methylbutanoyl)dihydrolipoyllysine (R03174, EC 2.3.1.168). Catalysed by 2-oxoisovalerate dehydrogenase E2 component (dihydrolipoyl transacylase): dbt (101064955).
Lathosterol <=> 5alpha-Cholest-8-en-3beta-ol (R03353, EC 5.3.3.5). Catalysed by cholestenol Delta-isomerase: ebp.
Calcidiol <=> Vitamin D3. Calcidiol + [Oxidized NADPH---hemoprotein reductase] + H2O <=> Vitamin D3 + [Reduced NADPH---hemoprotein reductase] + Oxygen (R03611, EC 1.14.14.24). Catalysed by vitamin D 25-hydroxylase: cyp2r1 (101071742).
5-Phosphoribosylamine <=> 5'-Phosphoribosylglycinamide. ATP + 5-Phosphoribosylamine + Glycine <=> ADP + Orthophosphate + 5'-Phosphoribosylglycinamide (R04144, EC 6.3.4.13). Catalysed by phosphoribosylamine--glycine ligase / phosphoribosylglycinamide formyltransferase / phosphoribosylformylglycinamidine cyclo-ligase: gart (101075229).
5'-Phosphoribosylglycinamide <=> 5'-Phosphoribosyl-N-formylglycinamide. 10-Formyltetrahydrofolate + 5'-Phosphoribosylglycinamide <=> Tetrahydrofolate + 5'-Phosphoribosyl-N-formylglycinamide (R04325, EC 2.1.2.2). Catalysed by phosphoribosylamine--glycine ligase / phosphoribosylglycinamide formyltransferase / phosphoribosylformylglycinamidine cyclo-ligase: gart.
5'-Phosphoribosyl-N-formylglycinamide <=> 2-(Formamido)-N1-(5'-phosphoribosyl)acetamidine. ATP + 5'-Phosphoribosyl-N-formylglycinamide + L-Glutamine + H2O <=> ADP + Orthophosphate + 2-(Formamido)-N1-(5'-phosphoribosyl)acetamidine + L-Glutamate (R04463, EC 6.3.5.3). Catalysed by phosphoribosylformylglycinamidine synthase: pfas (101073171).
2-(Formamido)-N1-(5'-phosphoribosyl)acetamidine <=> Aminoimidazole ribotide. ATP + 2-(Formamido)-N1-(5'-phosphoribosyl)acetamidine <=> ADP + Orthophosphate + Aminoimidazole ribotide (R04208, EC 6.3.3.1). Catalysed by phosphoribosylamine--glycine ligase / phosphoribosylglycinamide formyltransferase / phosphoribosylformylglycinamidine cyclo-ligase: gart.
1-(5-Phospho-D-ribosyl)-5-amino-4-imidazolecarboxylate <=> Aminoimidazole ribotide. 1-(5-Phospho-D-ribosyl)-5-amino-4-imidazolecarboxylate <=> Aminoimidazole ribotide + CO2 (R04209, EC 4.1.1.21). Catalysed by phosphoribosylaminoimidazole carboxylase / phosphoribosylaminoimidazole-succinocarboxamide synthase: paics (101073764).
1-(5-Phospho-D-ribosyl)-5-amino-4-imidazolecarboxylate <=> 1-(5'-Phosphoribosyl)-5-amino-4-(N-succinocarboxamide)-imidazole. ATP + 1-(5-Phospho-D-ribosyl)-5-amino-4-imidazolecarboxylate + L-Aspartate <=> ADP + Orthophosphate + 1-(5'-Phosphoribosyl)-5-amino-4-(N-succinocarboxamide)-imidazole (R04591, EC 6.3.2.6). Catalysed by phosphoribosylaminoimidazole carboxylase / phosphoribosylaminoimidazole-succinocarboxamide synthase: paics.
1-(5'-Phosphoribosyl)-5-amino-4-(N-succinocarboxamide)-imidazole <=> 1-(5'-Phosphoribosyl)-5-amino-4-imidazolecarboxamide. 1-(5'-Phosphoribosyl)-5-amino-4-(N-succinocarboxamide)-imidazole <=> Fumarate + 1-(5'-Phosphoribosyl)-5-amino-4-imidazolecarboxamide (R04559, EC 4.3.2.2). Catalysed by adenylosuccinate lyase: adsl (101072237).
1-(5'-Phosphoribosyl)-5-amino-4-imidazolecarboxamide <=> 1-(5'-Phosphoribosyl)-5-formamido-4-imidazolecarboxamide. 10-Formyltetrahydrofolate + 1-(5'-Phosphoribosyl)-5-amino-4-imidazolecarboxamide <=> Tetrahydrofolate + 1-(5'-Phosphoribosyl)-5-formamido-4-imidazolecarboxamide (R04560, EC 2.1.2.3). Catalysed by phosphoribosylaminoimidazolecarboxamide formyltransferase / IMP cyclohydrolase: atic.
(2S,3S)-3-Hydroxy-2-methylbutanoyl-CoA <=> 2-Methylacetoacetyl-CoA. (2S,3S)-3-Hydroxy-2-methylbutanoyl-CoA + NAD+ <=> 2-Methylacetoacetyl-CoA + NADH + H+ (R04203, EC 1.1.1.35). Catalysed by 3-hydroxyacyl-CoA dehydrogenase: hadh; enoyl-CoA hydratase / 3-hydroxyacyl-CoA dehydrogenase / 3,2-trans-enoyl-CoA isomerase: ehhadh.
(2S,3S)-3-Hydroxy-2-methylbutanoyl-CoA <=> 2-Methylbut-2-enoyl-CoA. (2S,3S)-3-Hydroxy-2-methylbutanoyl-CoA <=> 2-Methylbut-2-enoyl-CoA + H2O (R04204, EC 4.2.1.17). Catalysed by enoyl-CoA hydratase: echs1; enoyl-CoA hydratase / 3-hydroxyacyl-CoA dehydrogenase / 3,2-trans-enoyl-CoA isomerase: ehhadh; enoyl-CoA hydratase / long-chain 3-hydroxyacyl-CoA dehydrogenase: hadhab.
Lathosterol <=> 7-Dehydrocholesterol. Lathosterol + 2 Ferrocytochrome b5 + Oxygen + 2 H+ <=> 7-Dehydrocholesterol + 2 Ferricytochrome b5 + 2 H2O (R07215, EC 1.14.19.20). Catalysed by Delta7-sterol 5-desaturase: sc5d.
1,7-Dimethylxanthine <=> 1,7-Dimethyluric acid. 1,7-Dimethylxanthine + Oxygen + H2O <=> 1,7-Dimethyluric acid + Hydrogen peroxide (R07977, EC 1.17.3.2). Catalysed by xanthine dehydrogenase/oxidase: xdh (101073141).
alpha-D-Glucose <=> alpha-D-Glucose 6-phosphate. alpha-D-Glucose + ADP <=> alpha-D-Glucose 6-phosphate + AMP (R09085, EC 2.7.1.147). Catalysed by ADP-dependent glucokinase: adpgk, adpgk2.
Very-long-chain (3R)-3-hydroxyacyl-CoA <=> Very-long-chain 3-oxoacyl-CoA. Very-long-chain (3R)-3-hydroxyacyl-CoA + NADP+ <=> Very-long-chain 3-oxoacyl-CoA + NADPH + H+ (R10826, EC 1.1.1.330). Catalysed by 17beta-estradiol 17-dehydrogenase / very-long-chain 3-oxoacyl-CoA reductase: hsd17b12a (101067779), hsd17b12b (101069843), hsd20b2 (101072347).
Very-long-chain (3R)-3-hydroxyacyl-CoA <=> Very-long-chain trans-2,3-dehydroacyl-CoA. Very-long-chain (3R)-3-hydroxyacyl-CoA <=> Very-long-chain trans-2,3-dehydroacyl-CoA + H2O (R10827, EC 4.2.1.134). Catalysed by very-long-chain (3R)-3-hydroxyacyl-CoA dehydratase: 101065304, hacd4 (101067691), hacd2 (101070268), hacd3 (101071733), hacd1 (101071736).
Very-long-chain trans-2,3-dehydroacyl-CoA <=> Very-long-chain acyl-CoA. Very-long-chain acyl-CoA + NADP+ <=> Very-long-chain trans-2,3-dehydroacyl-CoA + NADPH + H+ (R10828, EC 1.3.1.93). Catalysed by very-long-chain enoyl-CoA reductase: 101061272, tecrb (101070143), tecra (101076261).
UDP-glucose <=> D-Glucose 1-phosphate. UDP-glucose + H2O <=> UMP + D-Glucose 1-phosphate (R00287, EC 3.6.1.9). Catalysed by ectonucleotide pyrophosphatase/phosphodiesterase family member 1/3: 101064921, enpp1 (101078403).
UDP-glucose <=> D-Glucose 1-phosphate. UTP + D-Glucose 1-phosphate <=> Diphosphate + UDP-glucose (R00289, EC 2.7.7.9). Catalysed by UTP--glucose-1-phosphate uridylyltransferase: ugp2b (101061937), ugp2a (101073539).
UDP-glucose <=> Amylose. UDP-glucose + Amylose <=> UDP + Amylose (R00292, EC 2.4.1.11). Catalysed by glycogen synthase: gys1 (101077099), gys2 (101079536); glycogenin: gyg1b (101065299), 101067151, gyg2 (101076042).
D-Fructose <=> D-Fructose 6-phosphate. ATP + D-Fructose <=> ADP + D-Fructose 6-phosphate (R00760, EC 2.7.1.1). Catalysed by hexokinase: 101067477, hk1, hk2, 101074095, 101079462.
Sucrose <=> D-Fructose. Sucrose + H2O <=> D-Fructose + D-Glucose (R00801, EC 3.2.1.20). Catalysed by maltase-glucoamylase: si (101063256); lysosomal alpha-glucosidase: gaa (101074630), gaa2 (101076752), 105419329; neutral alpha-glucosidase C: ganc (101061387).
(S)-3-Methyl-2-oxopentanoic acid + Enzyme N6-(lipoyl)lysine <=> [Dihydrolipoyllysine-residue (2-methylpropanoyl)transferase] S-(2-methylbutanoyl)dihydrolipoyllysine + CO2 (R04225, EC 1.2.4.4). Catalysed by 2-oxoisovalerate dehydrogenase E1 component subunit alpha: bckdha (101069065); 2-oxoisovalerate dehydrogenase E1 component subunit beta: bckdhb (101068467).
Episterol + 2 Ferrocytochrome b5 + Oxygen + 2 H+ <=> 5,7,24(28)-Ergostatrienol + 2 Ferricytochrome b5 + 2 H2O (R07505). Catalysed by Delta7-sterol 5-desaturase: sc5d.
Enzyme N6-(dihydrolipoyl)lysine + NAD+ <=> Enzyme N6-(lipoyl)lysine + NADH + H+ (R07618, EC 1.8.1.4). Catalysed by dihydrolipoyl dehydrogenase: dld.

Other genes on the map
pdhx (101070208): dihydrolipoamide dehydrogenase-binding protein of pyruvate dehydrogenase complex [K13997]
bpnt2 (101065705): inositol monophosphatase 3 [K15759; EC 3.1.3.7]

Modules complete in this genome
C10-C20 isoprenoid biosynthesis, non-plant eukaryotes (M00367)
C5 isoprenoid biosynthesis, mevalonate pathway (M00095)
Heme biosynthesis, animals and fungi, glycine => heme (M00868)
